One subsystem of SRR9220650.asm1 (Gibbons-Lab/2021_microbiome_course_data), a genome-scale metabolic model of an organism or community that the file does not name: 4 reactions and 2 genes.
The model file names no subsystems; reactions are grouped by the subsystem or pathway that their identifiers have in BiGG, VMH, KEGG or MetaCyc, so a group may be only a fragment of its pathway.

1. Beta ureidopropionase
   3-Ureidoisobutyrate + H2O + 2 H+ -> L-3-Amino-isobutanoate + CO2 + Ammonium  (cytosol)

2. Urate oxidase, EC 1.7.3.3
   H2O + O2 + Urate -> 5-Hydroxyisourate + Hydrogen peroxide + H+  (cytosol)
   Genes: k141_113_161

3. Hydroxyisourate hydrolase, EC 3.5.2.17
   5-Hydroxyisourate + H2O <-> 5-Hydroxy-2-oxo-4-ureido-2,5-dihydro-1H-imidazole-5-carboxylate  (cytosol)
   Genes: k141_94_159

4. 5-Hydroxy-2-oxo-4-ureido-2,5-dihydro-1H-imidazole-5-carboxylate decarboxylase, spontaneous
   5-Hydroxy-2-oxo-4-ureido-2,5-dihydro-1H-imidazole-5-carboxylate + H+ -> Allantoin + CO2  (cytosol)

Genes: k141_94_159, k141_113_161

Subsystem: Alternate Carbon and Nitrogen source, Nucleotide Metabolism